Propanoate metabolism in Coxiella burnetii (strain Dugway 5J108-111)
Subsystem of Path2Models BMID000000141532, a genome-scale metabolic model of Coxiella burnetii (strain Dugway 5J108-111). It holds 17 reactions and 19 genes.
The model assigns no subsystems; reactions are grouped by the KEGG pathway of their KEGG reaction, so a group may be only a fragment of its pathway. Arrows are two-way because the pipeline did not curate directions.

- CoA + acetoacetyl-CoA(4-) ⇌ 2 acetyl-CoA(4-) in the intracellular. Acetyl-CoA:acetyl-CoA C-acetyltransferase (EC 2.3.1.16, 2.3.1.9), encoded by CBUD_1073 or CBUD_1488. KEGG R00238.
- CoA + 3-oxopropanoate + NAD(+) ⇌ NADH(2-) + CO(2) + acetyl-CoA(4-) in the intracellular. 3-Oxopropanoate:NAD+ oxidoreductase (decarboxylating, CoA-acetylating) (EC 1.2.1.-, 1.2.1.18, 1.2.1.27), encoded by CBUD_1147. KEGG R00705.
- CO(2) + acetyl-CoA(4-) + NADPH ⇌ CoA + 3-oxopropanoate + NADP(+) in the intracellular. 3-Oxopropanoate:NADP+ oxidoreductase (decarboxylating, CoA-acetylating) (EC 1.2.1.-, 1.2.1.18), encoded by CBUD_1147 or MetaCyc_GJTP_1215_MONOMER. KEGG R00706.
- H(+) + malonyl-CoA(5-) + NADPH ⇌ CoA + 3-oxopropanoate + NADP(+) in the intracellular. 3-oxopropanoate:NADP+ oxidoreductase (CoA-malonylating) (EC 1.2.1.-, 1.2.1.18, 1.2.1.75), encoded by CBUD_1147. KEGG R00740.
- H(+) + NADH(2-) + 3-oxopropanoate ⇌ NAD(+) + 3-hydroxypropanoate in the intracellular. 3-hydroxypropanoate:NAD+ oxidoreductase (EC 1.1.1.59), no gene assigned. KEGG R01608.
- H(+) + CoA + 3-hydroxypropanoate ⇌ 3-hydroxypropanoyl-CoA(4-) + H2O in the intracellular. R03158 (EC 3.1.2.4), encoded by MetaCyc_GJTP_90_MONOMER. KEGG R03158.
- H2O + acryloyl-CoA(4-) ⇌ 3-hydroxypropanoyl-CoA(4-) in the intracellular. 3-Hydroxypropionyl-CoA hydro-lyase (EC 4.2.1.116, 4.2.1.17), encoded by CBUD_1487. KEGG R03045.
- CoA + NAD(+) + (S)-methylmalonate semialdehyde ⇌ NADH(2-) + CO(2) + propionyl-CoA(4-) in the intracellular. (S)-Methylmalonate semialdehyde:NAD+ oxidoreductase (CoA-propanoylating) (EC 1.2.1.27), encoded by CBUD_1147. KEGG R00935.
- H(+) + NADH(2-) + (R)-methylmalonyl-CoA(5-) ⇌ CoA + NAD(+) + (S)-methylmalonate semialdehyde in the intracellular. 3-Oxopropanoate:NAD+ oxidoreductase (decarboxylating, CoA-acetylating) (EC 1.2.1.18), encoded by CBUD_1147. KEGG R03381.
- H2O + oxaloacetate + propionyl-CoA(4-) ⇌ H(+) + (2R,3S)-2-methylcitrate + CoA in the intracellular. propanoyl-CoA:oxaloacetate C-propanoyltransferase (thioester-hydrolysing, 1-carboxyethyl-forming) (EC 2.3.3.5, 4.1.3.31), encoded by CBUD_0820. KEGG R00931.
- (2R,3S)-2-methylcitrate ⇌ (Z)-but-2-ene-1,2,3-tricarboxylate + H2O in the intracellular. 2-Hydroxybutane-1,2,3-tricarboxylate hydro-lyase (EC 4.2.1.79), encoded by CBUD_1162. KEGG R04424.
- (2S,3R)-3-hydroxybutane-1,2,3-tricarboxylate ⇌ (Z)-but-2-ene-1,2,3-tricarboxylate + H2O in the intracellular. (2S,3R)-3-Hydroxybutane-1,2,3-tricarboxylate hydro-lyase (EC 4.2.1.99), encoded by MetaCyc_GJTP_306_MONOMER. KEGG R04425.
- H(+) + malonyl-CoA(5-) + ADP + phosphate ⇌ acetyl-CoA(4-) + ATP + bicarbonate in the intracellular. Acetyl-CoA:carbon-dioxide ligase (ADP-forming) (EC 6.4.1.2), encoded by CBUD_0276 or CBUD_0277 or CBUD_0474 or CBUD_0957. KEGG R00742.
- methylglyoxal + phosphate ⇌ glycerone phosphate in the intracellular. glycerone-phosphate phosphate-lyase (methylglyoxal-forming) (EC 4.2.3.3), encoded by CBUD_0918 or MetaCyc_GJTP_977_MONOMER. KEGG R01016.
- ADP + phosphate + succinyl-CoA(5-) ⇌ CoA + succinate(2-) + ATP in the intracellular. Succinate:CoA ligase (ADP-forming) (EC 6.2.1.4, 6.2.1.5), encoded by CBUD_0597 or CBUD_0598. KEGG R00405.
- pyruvate + succinate(2-) ⇌ (2S,3R)-3-hydroxybutane-1,2,3-tricarboxylate in the intracellular. (2S,3R)-3-hydroxybutane-1,2,3-tricarboxylate pyruvate-lyase (succinate-forming) (EC 4.1.3.30), encoded by CBUD_0819 or MetaCyc_GJTP_875_MONOMER. KEGG R00409.
- H(+) + CoA + succinate(2-) + GTP ⇌ GDP(2-) + phosphate + succinyl-CoA(5-) in the intracellular. Succinate:CoA ligase (GDP-forming) (EC 6.2.1.4), encoded by CBUD_0597 or CBUD_0598. KEGG R00432.

Genes: CBUD_0597, CBUD_0598, CBUD_1073, CBUD_1488, CBUD_1147, CBUD_1487, MetaCyc_GJTP_1215_MONOMER, CBUD_0918, MetaCyc_GJTP_977_MONOMER, CBUD_0276, CBUD_0277, CBUD_0474, CBUD_0957, CBUD_1162, CBUD_0819, MetaCyc_GJTP_875_MONOMER, CBUD_0820, MetaCyc_GJTP_90_MONOMER, MetaCyc_GJTP_306_MONOMER